SRR9206215.asm1 (Gibbons-Lab/2021_microbiome_course_data): Cofactor and Prosthetic Group Biosynthesis
Organism: an organism or community that the file does not name
130 reactions and 105 genes.
The model file names no subsystems; reactions are grouped by the subsystem or pathway that their identifiers have in BiGG, VMH, KEGG or MetaCyc, so a group may be only a fragment of its pathway.

- Chorismate + L-Glutamine -> 4-amino-4-deoxychorismate + L-Glutamate in the cytosol. 4-amino-4-deoxychorismate synthase (EC 2.6.1.85), encoded by k141_30_53 or k141_30_54 or k141_51_255 or (k141_30_53 and k141_30_54) or (k141_30_53 and k141_51_255).
- 4-amino-4-deoxychorismate -> 4-Aminobenzoate + H+ + Pyruvate in the cytosol. 4-aminobenzoate synthase (EC 4.1.3.38), encoded by k141_42_250 or k141_51_255 or k141_54_109 or (k141_30_53 and k141_51_255).
- 4-Aminobenzoate + 6-hydroxymethyl-dihydropterin pyrophosphate -> Dihydropteroate + Diphosphate in the cytosol. Dihydropteroate synthase (EC 2.5.1.15), encoded by k141_31_60.
- ATP + Dihydropteroate + L-Glutamate -> ADP + 7,8-Dihydrofolate + H+ + Phosphate in the cytosol. Dihydrofolate synthase (EC 6.3.2.12, 6.3.2.17), encoded by k141_57_11.
- 7,8-Dihydrofolate + H+ + NADPH <-> NADP+ + 5,6,7,8-Tetrahydrofolate in the cytosol. Dihydrofolate reductase (EC 1.5.1.3), encoded by k141_31_173 or k141_79_12 or k141_79_13.
- Glyceraldehyde 3-phosphate + H+ + Pyruvate -> CO2 + 1-deoxy-D-xylulose 5-phosphate in the cytosol. 1-deoxy-D-xylulose 5-phosphate synthase (EC 2.2.1.7), encoded by k141_7_23 or k141_93_31.
- 1-deoxy-D-xylulose 5-phosphate + H+ + NADPH -> 2-C-methyl-D-erythritol 4-phosphate + NADP+ in the cytosol. 1-deoxy-D-xylulose reductoisomerase (EC 1.1.1.267), encoded by k141_68_34.
- 2-C-methyl-D-erythritol 4-phosphate + CTP + H+ -> 4-(cytidine 5'-diphospho)-2-C-methyl-D-erythritol + Diphosphate in the cytosol. 2-C-methyl-D-erythritol 4-phosphate cytidylyltransferase (EC 2.7.7.60), encoded by k141_16_44 or k141_16_75.
- 4-(cytidine 5'-diphospho)-2-C-methyl-D-erythritol + ATP -> 2-phospho-4-(cytidine 5'-diphospho)-2-C-methyl-D-erythritol + ADP + H+ in the cytosol. 4-(cytidine 5'-diphospho)-2-C-methyl-D-erythritol kinase (EC 2.7.1.148), encoded by k141_51_33.
- 2-phospho-4-(cytidine 5'-diphospho)-2-C-methyl-D-erythritol -> 2-C-methyl-D-erythritol 2,4-cyclodiphosphate + CMP in the cytosol. 2-C-methyl-D-erythritol 2,4-cyclodiphosphate synthase (EC 4.6.1.12), encoded by k141_16_44.
- 2-C-methyl-D-erythritol 2,4-cyclodiphosphate + NADH -> 1-hydroxy-2-methyl-2-(E)-butenyl 4-diphosphate + H2O + NAD+ in the cytosol. 2C-methyl-D-erythritol 2,4 cyclodiphosphate dehydratase, encoded by k141_34_1.
- 1-hydroxy-2-methyl-2-(E)-butenyl 4-diphosphate + H+ + NADH -> Dimethylallyl diphosphate + H2O + NAD+ in the cytosol. 1-hydroxy-2-methyl-2-(E)-butenyl 4-diphosphate reductase (dmpp) (EC 1.17.1.2), encoded by k141_19_95 or k141_89_93.
- Dimethylallyl diphosphate + Isopentenyl diphosphate -> Geranyl diphosphate + Diphosphate in the cytosol. Dimethylallyltranstransferase (EC 2.5.1.1), encoded by k141_19_98 or k141_88_294.
- Geranyl diphosphate + Isopentenyl diphosphate -> Farnesyl diphosphate + Diphosphate in the cytosol. Geranyltranstransferase (EC 2.5.1.10), encoded by k141_19_98 or k141_31_109 or k141_88_294.
- Farnesyl diphosphate + 5 Isopentenyl diphosphate -> All-trans-Octaprenyl diphosphate + 5 Diphosphate in the cytosol. Octaprenyl pyrophosphate synthase (EC 2.5.1.90), encoded by k141_88_294.
- 1,4-Dihydroxy-2-naphthoate + H+ + All-trans-Octaprenyl diphosphate -> 2-Demethylmenaquinol 8 + CO2 + Diphosphate in the cytosol. 1,4-dihydroxy-2-naphthoate octaprenyltransferase (EC 2.5.1.74), encoded by k141_68_15.
- 2-Demethylmenaquinol 8 + S-Adenosyl-L-methionine -> S-Adenosyl-L-homocysteine + H+ + Menaquinol 8 in the cytosol. S-adenosylmethione:2-demthylmenaquinole methyltransferase (menaquinone 8) (EC 2.1.1.163), encoded by k141_7_97.
- Farnesyl diphosphate + 8 Isopentenyl diphosphate + H+ -> 8 Diphosphate + Undecaprenyl diphosphate in the cytosol. Undecaprenyl diphosphate synthase (EC 2.5.1.31), encoded by k141_31_109 or (k141_31_109 and k141_88_294).
- 1-hydroxy-2-methyl-2-(E)-butenyl 4-diphosphate + H+ + NADH -> H2O + Isopentenyl diphosphate + NAD+ in the cytosol. 1-hydroxy-2-methyl-2-(E)-butenyl 4-diphosphate reductase (ipdp) (EC 1.17.1.2), encoded by k141_89_93.
- 1-deoxy-D-xylulose 5-phosphate + NAD+ + O-Phospho-4-hydroxy-L-threonine -> CO2 + 2 H2O + H+ + NADH + Pyridoxine 5'-phosphate + Phosphate in the cytosol. Pyridoxine 5'-phosphate synthase, encoded by k141_89_56 or (k141_16_70 and k141_89_56).
- O2 + Pyridoxine 5'-phosphate -> Hydrogen peroxide + Pyridoxal 5'-phosphate in the cytosol. Pyridoxine 5'-phosphate oxidase (EC 1.4.3.5), encoded by k141_36_22.
- D-Alanine + Pyridoxal 5'-phosphate -> Pyridoxamine 5'-phosphate + Pyruvate in the cytosol. D-alanine transaminase, encoded by k141_51_204.
- H2O + O2 + Pyridoxamine 5'-phosphate -> Hydrogen peroxide + Ammonium + Pyridoxal 5'-phosphate in the cytosol. Pyridoxamine 5'-phosphate oxidase (EC 1.4.3.5), encoded by k141_36_22.
- L-Alanine + Pyridoxal 5'-phosphate -> Pyridoxamine 5'-phosphate + Pyruvate in the cytosol. Alanine transaminase, encoded by k141_51_204.
- H2O + Pyridoxal 5'-phosphate -> Phosphate + Pyridoxal in the cytosol. Pyridoxal 5-phosphate phosphatase (EC 3.1.3.74), encoded by k141_42_249.
- H2O + Pyridoxine 5'-phosphate -> Phosphate + Pyridoxine in the cytosol. Pyridoxine 5-phosphate phosphatase (EC 3.1.3.74), encoded by k141_42_249.
- ATP + Pyridoxine -> ADP + H+ + Pyridoxine 5'-phosphate in the cytosol. Pyridoxine kinase (EC 2.7.1.35), encoded by k141_42_22.
- ATP + L-Cysteine + 1-deoxy-D-xylulose 5-phosphate + L-Tyrosine -> 4-Hydroxy-benzyl alcohol + 4-Methyl-5-(2-phosphoethyl)-thiazole + L-Alanine + AMP + CO2 + H2O + H+ + Diphosphate in the cytosol. Thiazole phosphate synthesis, encoded by k141_38_8 or k141_51_126 or k141_51_129 or k141_88_438 or (k141_51_126 and k141_88_438) or (k141_51_126 and k141_51_127 and k141_51_129) or (k141_51_126 and k141_51_127 and k141_51_129 and k141_51_131).
- 2-Methyl-4-amino-5-hydroxymethylpyrimidine diphosphate + 4-Methyl-5-(2-phosphoethyl)-thiazole + H+ -> Diphosphate + Thiamin monophosphate in the cytosol. Thiamine-phosphate diphosphorylase (EC 2.5.1.3), encoded by k141_51_130 or k141_51_276.
- ATP + Thiamin monophosphate -> ADP + Thiamine diphosphate in the cytosol. Thiamine-phosphate kinase (EC 2.7.4.16), encoded by k141_99_19.
- 2-Oxoglutarate + H+ + Thiamine diphosphate -> CO2 + Succinate semialdehyde-thiamin diphosphate anion in the cytosol. 2-oxoglutarate decarboxylase (EC 4.1.1.71), encoded by k141_42_251.
- Isochorismate + Succinate semialdehyde-thiamin diphosphate anion -> 2-Succinyl-6-hydroxy-2,4-cyclohexadiene-1-carboxylate + Pyruvate + Thiamine diphosphate in the cytosol. 2-succinyl-6-hydroxy-2,4-cyclohexadiene 1-carboxylate synthase, encoded by k141_42_251.
- 2-Succinyl-6-hydroxy-2,4-cyclohexadiene-1-carboxylate -> H2O + O-Succinylbenzoate in the cytosol. O-succinylbenzoate-CoA synthase (EC 4.2.1.113), no gene assigned.
- ATP + CoA + O-Succinylbenzoate -> AMP + Diphosphate + O-Succinylbenzoyl-CoA in the cytosol. O-succinylbenzoate-CoA ligase (EC 6.2.1.26), encoded by k141_76_11.
- H+ + O-Succinylbenzoyl-CoA -> 1,4-dihydroxy-2-napthoyl-CoA + H2O in the cytosol. 1,4-dihydroxy-2-napthoyl-CoA synthase, encoded by k141_42_252.
- 1,4-dihydroxy-2-napthoyl-CoA + H2O -> CoA + 1,4-Dihydroxy-2-naphthoate + H+ in the cytosol. 1,4-dihydroxy-2-napthoyl-CoA thioesterase, encoded by k141_42_249.
- O-Succinylbenzoyl-CoA -> CoA + 1,4-Dihydroxy-2-naphthoate in the cytosol. Naphthoate synthase (EC 4.1.3.36), encoded by k141_42_252.
- H2O + Thiamine diphosphate -> H+ + Phosphate + Thiamin monophosphate in the cytosol. Thiamin pyrophosphatase (EC 3.6.1.-, 3.6.1.15), encoded by k141_88_180.
- L-Alanine + H+ + Pimeloyl-CoA <-> 8-Amino-7-oxononanoate + CO2 + CoA in the cytosol. 8-amino-7-oxononanoate synthase (EC 2.3.1.47), encoded by k141_44_74 or k141_51_328 or k141_93_64.
- 8-Amino-7-oxononanoate + S-Adenosyl-L-methionine <-> S-Adenosyl-4-methylthio-2-oxobutanoate + 7,8-Diaminononanoate in the cytosol. Adenosylmethionine-8-amino-7-oxononanoate transaminase (EC 2.6.1.62), encoded by k141_93_63.
- ATP + CO2 + 7,8-Diaminononanoate -> ADP + Dethiobiotin + 3 H+ + Phosphate in the cytosol. Dethiobiotin synthase (EC 6.3.3.3), encoded by k141_93_67.
- L-Cysteine + Dethiobiotin <-> L-Alanine + Biotin + 2 H+ in the cytosol. Biotin synthase (ala-L producing), encoded by k141_93_63.
- Dethiobiotin + 2 Sulfur <-> Biotin + Hydrogen sulfide in the cytosol. Biotin synthase (EC 2.8.1.6), encoded by k141_38_7 or k141_93_63.
- S-Adenosyl-L-methionine + Dethiobiotin + Sulfur -> Biotin + 5'-Deoxyadenosine + H+ + L-Methionine in the cytosol. Biotin synthase (EC 2.8.1.6), encoded by k141_93_63.
- 5'-Deoxyadenosine + H2O -> 5'-deoxyribose + Adenine in the cytosol. 5'-deoxyadenosine nuclosidase, no gene assigned.
- 2 S-Adenosyl-L-methionine + Dethiobiotin + Sulfur -> Biotin + 2 5'-Deoxyadenosine + 2 L-Methionine in the cytosol. DTBTST, encoded by k141_93_63.
- ATP + L-Glutamate + TRNA (Glu) -> AMP + L-Glutamyl-tRNA(Glu) + Diphosphate in the cytosol. Glutamyl-tRNA synthetase (EC 6.1.1.17, 6.1.1.24), encoded by k141_57_21 or k141_98_19.
- L-Glutamyl-tRNA(Glu) + H+ + NADPH -> L-Glutamate 1-semialdehyde + NADP+ + TRNA (Glu) in the cytosol. Glutamyl-tRNA reductase (EC 1.2.1.70), no gene assigned.
- L-Glutamate 1-semialdehyde <-> 5-Amino-4-oxopentanoate in the cytosol. Glutamate-1-semialdehyde aminotransferase (EC 5.4.3.8), no gene assigned.
- 2 5-Amino-4-oxopentanoate -> 2 H2O + H+ + Porphobilinogen in the cytosol. Porphobilinogen synthase (EC 4.2.1.24), no gene assigned.
- L-Glutamate + 2-Oxo-3-hydroxy-4-phosphobutanoate <-> 2-Oxoglutarate + O-Phospho-4-hydroxy-L-threonine in the cytosol. O-Phospho-4-hydroxy-L-threonine:2-oxoglutarate aminotransferase (EC 2.6.1.52), encoded by k141_69_55.
- 2-Oxoglutarate + H+ + Isochorismate -> 2-succinyl-5-enolpyruvyl-6-hydroxy-3-cyclohexene-1-carboxylate + CO2 in the cytosol. 2-succinyl-5-enolpyruvyl-6-hydroxy-3-cyclohexene-1-carboxylate synthase (EC 2.2.1.9), encoded by k141_42_251.
- 2-succinyl-5-enolpyruvyl-6-hydroxy-3-cyclohexene-1-carboxylate -> 2-Succinyl-6-hydroxy-2,4-cyclohexadiene-1-carboxylate + Pyruvate in the cytosol. 2-succinyl-6-hydroxy-2,4-cyclohexadiene 1-carboxylate synthase (EC 4.2.99.20), encoded by k141_42_251.
- H2O + O-Phospho-4-hydroxy-L-threonine -> 4-Hydroxy-L-threonine + Phosphate in the cytosol. 4-Hydroxy-L-threonine synthase (EC 4.2.3.1), encoded by k141_16_109.
- 4-Hydroxy-L-threonine + ATP -> ADP + H+ + O-Phospho-4-hydroxy-L-threonine in the cytosol. 4-Hydroxy-L-threonine kinase (EC 2.7.1), no gene assigned.
- 5-amino-1-(5-phospho-D-ribosyl)imidazole + H2O + NAD+ -> 4-Amino-2-methyl-5-phosphomethylpyrimidine + 2 Formate + 3 H+ + NADH in the cytosol. 4-amino-2-methyl-5-phosphomethylpyrimidine synthetase, encoded by k141_51_128.
- 4-Amino-2-methyl-5-phosphomethylpyrimidine + ATP -> 2-Methyl-4-amino-5-hydroxymethylpyrimidine diphosphate + ADP in the cytosol. Phosphomethylpyrimidine kinase (EC 2.7.4.7), encoded by k141_42_22 or k141_51_276.
- L-Aspartate + H+ -> Beta-Alanine + CO2 in the cytosol. Aspartate 1-decarboxylase (EC 4.1.1.11, 4.1.1.15), encoded by k141_34_38 or k141_82_46.
- Beta-Alanine + ATP + (R)-Pantoate -> AMP + H+ + (R)-Pantothenate + Diphosphate in the cytosol. Pantothenate synthase (EC 6.3.2.1), encoded by k141_82_47.
- ATP + (R)-Pantothenate -> D-4'-Phosphopantothenate + ADP + H+ in the cytosol. Pantothenate kinase (EC 2.7.1.33), no gene assigned.
- D-4'-Phosphopantothenate + CTP + L-Cysteine -> N-((R)-4-Phosphopantothenoyl)-L-cysteine + CMP + H+ + Diphosphate in the cytosol. Phosphopantothenate-cysteine ligase (EC 6.3.2.5), encoded by k141_44_83.
- N-((R)-4-Phosphopantothenoyl)-L-cysteine + H+ -> CO2 + Pantetheine 4'-phosphate in the cytosol. Phosphopantothenoylcysteine decarboxylase (EC 4.1.1.36), encoded by k141_44_83.
- ATP + H+ + Pantetheine 4'-phosphate -> Dephospho-CoA + Diphosphate in the cytosol. Pantetheine-phosphate adenylyltransferase (EC 2.7.7.3), encoded by k141_88_101.
- ATP + Dephospho-CoA -> ADP + CoA + H+ in the cytosol. Dephospho-CoA kinase (EC 2.7.1.24), encoded by k141_42_138.
- L-Aspartate + Ubiquinone-8 -> H+ + Iminoaspartate + Ubiquinol-8 in the cytosol. L-aspartate oxidase, encoded by k141_88_234.
- Dihydroxyacetone phosphate + Iminoaspartate -> 2 H2O + Phosphate + Quinolinate in the cytosol. Quinolinate synthase (EC 2.5.1.72), encoded by k141_88_195.
- 2 H+ + 5-Phospho-alpha-D-ribose 1-diphosphate + Quinolinate -> CO2 + Nicotinate D-ribonucleotide + Diphosphate in the cytosol. Nicotinate-nucleotide diphosphorylase (carboxylating) (EC 2.4.2.19), encoded by k141_36_6.
- L-Aspartate + Menaquinone 8 -> H+ + Iminoaspartate + Menaquinol 8 in the cytosol. L-aspartate oxidase, encoded by k141_88_234.
- L-Aspartate + Fumarate -> H+ + Iminoaspartate + Succinate in the cytosol. L-aspartate oxidase (EC 1.5.99), encoded by k141_88_234.
- L-Aspartate + O2 -> Hydrogen peroxide + H+ + Iminoaspartate in the cytosol. L-aspartate oxidase (EC 1.4.3.16), encoded by k141_88_234.
- ATP + CoA + Pimelate -> AMP + Pimeloyl-CoA + Diphosphate in the cytosol. 6-carboxyhexanoate-CoA ligase (EC 6.2.1.14), no gene assigned.
- D-Ribulose 5-phosphate -> 3,4-dihydroxy-2-butanone 4-phosphate + Formate in the cytosol. 3,4-Dihydroxy-2-butanone-4-phosphate synthase (EC 4.1.99.12), encoded by k141_65_31.
- 4-(1-D-Ribitylamino)-5-aminouracil + 3,4-dihydroxy-2-butanone 4-phosphate -> 6,7-Dimethyl-8-(1-D-ribityl)lumazine + 2 H2O + Phosphate in the cytosol. Riboflavin synthase (EC 2.5.1.78, 2.5.1.9), encoded by k141_59_9 or k141_73_9 or (k141_59_9 and k141_73_9).
- 2 6,7-Dimethyl-8-(1-D-ribityl)lumazine -> 4-(1-D-Ribitylamino)-5-aminouracil + Riboflavin C17H20N4O6 in the cytosol. Riboflavin synthase (EC 2.5.1.9), encoded by k141_59_9 or k141_73_9 or (k141_59_9 and k141_73_9).
- ATP + Riboflavin C17H20N4O6 -> ADP + FMN C17H19N4O9P + H+ in the cytosol. Riboflavin kinase (EC 2.7.1.26), encoded by k141_34_15.
- ATP + FMN C17H19N4O9P + H+ -> FAD + Diphosphate in the cytosol. FMN adenylyltransferase (EC 2.7.7.2), encoded by k141_34_15.
- FMN C17H19N4O9P + H+ + NADPH -> Reduced FMN + NADP+ in the cytosol. FMN reductase (EC 1.5.1.-, 1.5.1.38, 1.5.1.39), encoded by k141_30_38 or k141_93_35.
- 2,3-dihydroxybenzoylserine + H2O -> 2,3-Dihydroxybenzoate + L-Serine in the cytosol. 2 3 dihydroxybenzoylserine hydrolase, no gene assigned.
- 2,3-Dihydro-2,3-dihydroxybenzoate + NAD+ <-> 2,3-Dihydroxybenzoate + H+ + NADH in the cytosol. 2,3-dihydro-2,3-dihydroxybenzoate dehydrogenase (EC 1.3.1.28), encoded by k141_31_173.
- 2,3-Dihydroxybenzoate + ATP + H+ -> (2,3-Dihydroxybenzoyl)adenylate + Diphosphate in the cytosol. 2,3-dihydroxybenzoate adenylate synthase (EC 2.7.7.58), no gene assigned.
- 3 (2,3-Dihydroxybenzoyl)adenylate + 3 L-seryl-AMP -> 6 AMP + Enterochelin + 10 H+ in the cytosol. Enterochelin synthase, no gene assigned.
- ATP + H+ + L-Serine <-> Diphosphate + L-seryl-AMP in the cytosol. (L-seryl)adenylate synthase, encoded by k141_57_90.
- ATP + 1-deoxy-D-xylulose -> ADP + 1-deoxy-D-xylulose 5-phosphate + H+ in the cytosol. 1-Deoxy-D-xylulose kinase (EC 2.7.1), encoded by k141_51_278.
- D-Erythrose 4-phosphate + H2O + NAD+ <-> 4-Phospho-D-erythronate + 2 H+ + NADH in the cytosol. Erythrose 4-phosphate dehydrogenase (EC 1.2.1.72), encoded by k141_59_19.
- 4-Phospho-D-erythronate + NAD+ <-> H+ + NADH + 2-Oxo-3-hydroxy-4-phosphobutanoate in the cytosol. Erythronate 4-phosphate (4per) dehydrogenase (EC 1.1.1.290), encoded by k141_36_20 or k141_88_384.
- ATP + GDP -> AMP + H+ + Guanosine 3',5'-bis(diphosphate) in the cytosol. GDP diphosphokinase (EC 2.7.6.5), encoded by k141_16_149 or k141_51_177.
- H2O + Guanosine 3',5'-bis(diphosphate) -> GDP + Diphosphate in the cytosol. Guanosine-3',5'-bis(diphosphate) 3'-diphosphatase (EC 3.1.7.2), encoded by k141_16_149 or k141_89_87.
- Oxidized glutathione + H+ + NADPH <-> 2 Reduced glutathione + NADP+ in the cytosol. Glutathione oxidoreductase (EC 1.8.1.7), encoded by k141_15_44 or k141_90_26 or k141_98_12.
- Formaldehyde + Reduced glutathione <-> Hydroxymethylglutathione in the cytosol. Formaldehyde glutathione ligase (spontaneous) (EC 4.4.1.22), spontaneous (no gene).
- Hydroxymethylglutathione + NAD+ <-> S-Formylglutathione + H+ + NADH in the cytosol. Formaldehyde dehydrogenase (EC 1.1.1.284), encoded by k141_42_75.
- S-Formylglutathione + H2O -> Formate + Reduced glutathione + H+ in the cytosol. S-Formylglutathione hydralase (EC 3.1.2.12), encoded by k141_42_313.
- Reduced glutathione + H2O -> Cys Gly + L-Glutamate in the periplasm. Glutathione hydralase (periplasmic) (EC 3.4.19.13), no gene assigned.
- GTP + H2O -> 2-Amino-4-hydroxy-6-(erythro-1,2,3-trihydroxypropyl)dihydropteridine triphosphate + Formate + H+ in the cytosol. GTP cyclohydrolase I (EC 3.5.4.16), encoded by k141_16_83.
- 2-Amino-4-hydroxy-6-(erythro-1,2,3-trihydroxypropyl)dihydropteridine triphosphate + H2O -> Dihydroneopterin monophosphate + H+ + Diphosphate in the cytosol. Dihydroneopterin triphosphate pyrophosphatase (EC 3.6.1.67), encoded by k141_38_19 or k141_69_41 or k141_76_60.
- Dihydroneopterin monophosphate + H2O -> Dihydroneopterin + Phosphate in the cytosol. Dihydroneopterin monophosphate dephosphorylase (EC 3.6.1.-), encoded by k141_38_19 or k141_69_41.
- Dihydroneopterin <-> 6-hydroxymethyl dihydropterin + Glycolaldehyde in the cytosol. Dihydroneopterin aldolase reversible (EC 4.1.2.25), encoded by k141_36_70.
- 6-hydroxymethyl dihydropterin + ATP -> 6-hydroxymethyl-dihydropterin pyrophosphate + AMP + H+ in the cytosol. 6-hydroxymethyl-dihydropterin pyrophosphokinase (EC 2.7.6.3), encoded by k141_88_250.
- GTP + 3 H2O -> 2,5-Diamino-6-(ribosylamino)-4-(3H)-pyrimidinone 5'-phosphate + Formate + 2 H+ + Diphosphate in the cytosol. GTP cyclohydrolase II (25drapp) (EC 3.5.4.25), encoded by k141_65_31.
- 2,5-Diamino-6-(ribosylamino)-4-(3H)-pyrimidinone 5'-phosphate + H2O + H+ -> 5-Amino-6-(5'-phosphoribosylamino)uracil + Ammonium in the cytosol. Diaminohydroxyphosphoribosylaminopryrimidine deaminase (25drapp) (EC 3.5.4.26), encoded by k141_31_111.
- 5-Amino-6-(5'-phosphoribosylamino)uracil + H+ + NADPH -> 5-Amino-6-(5'-phosphoribitylamino)uracil + NADP+ in the cytosol. 5-amino-6-(5-phosphoribosylamino)uracil reductase (EC 1.1.1.193), encoded by k141_31_111.
- 5-Amino-6-(5'-phosphoribitylamino)uracil + H2O -> 4-(1-D-Ribitylamino)-5-aminouracil + Phosphate in the cytosol. Pyrimidine phosphatase (EC 3.1.3.-, 3.1.3.104), encoded by k141_51_166 or (k141_59_9 and k141_73_9).
- ATP + GTP -> AMP + Guanosine 3'-diphosphate 5'-triphosphate + H+ in the cytosol. GTP diphosphokinase (EC 2.7.6.5), encoded by k141_16_149 or k141_51_177.
- Guanosine 3'-diphosphate 5'-triphosphate + H2O -> GTP + Diphosphate in the cytosol. Guanosine 3'-diphosphate 5'-triphosphate 3'-diphosphatase (EC 3.1.7.2), encoded by k141_16_149 or k141_89_87.
- 4-Methyl-5-(2-hydroxyethyl)-thiazole + ATP -> 4-Methyl-5-(2-phosphoethyl)-thiazole + ADP + H+ in the cytosol. Hydroxyethylthiazole kinase (EC 2.7.1.50), encoded by k141_38_8 or k141_51_130.
- 4-Amino-5-hydroxymethyl-2-methylpyrimidine + ATP -> 4-Amino-2-methyl-5-phosphomethylpyrimidine + ADP + H+ in the cytosol. Hydroxymethylpyrimidine kinase (ATP) (EC 2.7.1.49), encoded by k141_51_276.
- Chorismate <-> Isochorismate in the cytosol. Isochorismate synthase (EC 5.4.4.2), encoded by k141_42_250 or k141_42_251 or k141_51_255.
- H2O + Isochorismate -> 2,3-Dihydro-2,3-dihydroxybenzoate + Pyruvate in the cytosol. Isochorismatase (EC 3.3.2.1), no gene assigned.
- ATP + Lipoate + H+ -> Lipoyl-AMP + Diphosphate in the cytosol. Lipoate-ATP adenylate transferase (EC 2.7.7.63, 6.3.1.20), encoded by k141_54_51.
- Lipoyl-AMP -> AMP + Lipoate (protein bound) in the cytosol. Lipoyl-adenylate protein ligase, encoded by k141_54_51.
- 3-Methyl-2-oxobutanoate + H2O + 5,10-Methylenetetrahydrofolate -> 2-Dehydropantoate + 5,6,7,8-Tetrahydrofolate in the cytosol. 3-methyl-2-oxobutanoate hydroxymethyltransferase (EC 2.1.2.11), encoded by k141_51_175.
- 2-Dehydropantoate + H+ + NADPH -> NADP+ + (R)-Pantoate in the cytosol. 2-dehydropantoate 2-reductase (EC 1.1.1.169), encoded by k141_19_82.
- H2O + NAD+ -> AMP + 2 H+ + NMN in the cytosol. NAD diphosphatase (EC 3.6.1.22, 3.6.1.9), encoded by k141_15_46 or k141_51_358 or k141_88_90.
- ATP + H+ + NMN -> NAD+ + Diphosphate in the cytosol. Nicotinamide-nucleotide adenylyltransferase (EC 2.7.7.1, 2.7.7.18), encoded by k141_68_17.
- H2O + NMN -> Ammonium + Nicotinate D-ribonucleotide in the cytosol. Nicotinamide-nucleotide amidase (EC 3.5.1.42), encoded by k141_51_383.
- ATP + NAD+ -> ADP + H+ + NADP+ in the cytosol. NAD kinase (EC 2.7.1.23), encoded by k141_16_68.
- H2O + NAD+ -> ADPribose + H+ + Nicotinamide in the cytosol. NAD nucleosidase (EC 3.2.2.5, 3.2.2.6, 3.5.1.-), no gene assigned.
- ATP + Deamino-NAD+ + Ammonium -> AMP + H+ + NAD+ + Diphosphate in the cytosol. NAD synthase (nh3) (EC 6.3.1.5, 6.3.5.1), encoded by k141_75_3.
- ATP + H2O + Nicotinate + 5-Phospho-alpha-D-ribose 1-diphosphate -> ADP + Nicotinate D-ribonucleotide + Phosphate + Diphosphate in the cytosol. Nicotinic acid mononucleotide pyrophosphorylase (EC 6.3.4.21), encoded by k141_86_16.
- ATP + Pyridoxamine -> ADP + H+ + Pyridoxamine 5'-phosphate in the cytosol. Pyridoxamine kinase (EC 2.7.1.35), encoded by k141_42_22.
- ATP + N Ribosylnicotinamide -> ADP + H+ + NMN in the cytosol. Ribosylnicotinamide kinase (EC 2.7.1.22), no gene assigned.
- S-Adenosyl-L-methionine + NADPH + L-Tyrosine -> P-Cresol + 5'-Deoxyadenosine + Dehydroglycine + H+ + L-Methionine + NADP+ in the cytosol. Tyrosine lyase (EC 4.1.99.19), encoded by k141_51_129.
- Hydroxymethylbilane -> H2O + Uroporphyrinogen III in the cytosol. Uroporphyrinogen-III synthase (EC 4.2.1.75), no gene assigned.
- 2 S-Adenosyl-L-methionine + Uroporphyrinogen III -> 2 S-Adenosyl-L-homocysteine + Dihydrosirohydrochlorin + H+ in the cytosol. Uroporphyrinogen methyltransferase (EC 2.1.1.107), encoded by k141_21_7.
- Dihydrosirohydrochlorin + NAD+ -> H+ + NADH + Sirohydrochlorin in the cytosol. Sirohydrochlorin dehydrogenase (NAD) (EC 1.3.1.76), encoded by k141_21_7.
- Fe2+ + Sirohydrochlorin -> 3 H+ + Siroheme in the cytosol. Sirohydrochlorin ferrochelatase (EC 4.99.1.4), encoded by k141_21_7.
- 4 H+ + Uroporphyrinogen III -> 4 CO2 + Coproporphyrinogen III in the cytosol. Uroporphyrinogen decarboxylase (uroporphyrinogen III) (EC 4.1.1.37), no gene assigned.
- Coproporphyrinogen III + 2 H+ + O2 -> 2 CO2 + 2 H2O + Protoporphyrinogen IX in the cytosol. Coproporphyrinogen oxidase (O2 required) (EC 1.3.3.3), encoded by k141_21_73.
- 1.5 O2 + Protoporphyrinogen IX -> 3 H2O + Protoporphyrin in the cytosol. Protoporphyrinogen oxidase (aerobic) (EC 1.3.3.4), encoded by k141_31_112.
- Fe2+ + Protoporphyrin -> 2 H+ + Protoheme in the cytosol. Ferrochelatase (EC 4.99.1.1), no gene assigned.
- 2 S-Adenosyl-L-methionine + Coproporphyrinogen III -> 2 CO2 + 2 5'-Deoxyadenosine + 2 L-Methionine + Protoporphyrinogen IX in the cytosol. Oxygen Independent coproporphyrinogen-III oxidase (EC 1.3.98.3, 1.3.99.22), encoded by k141_21_73 or k141_93_9.